One subsystem of Path2Models BMID000000142024, a genome-scale metabolic model of Helicobacter pylori (strain P12): 14 reactions and 11 genes.
The model assigns no subsystems; reactions are grouped by the KEGG pathway of their KEGG reaction, so a group may be only a fragment of its pathway. Arrows are two-way because the pipeline did not curate directions.

1. D-glucose-6-phosphate:NADP+ 1-oxidoreductase, EC 1.1.1.49
   H(+) + 6-O-phosphono-D-glucono-1,5-lactone + NADPH ⇌ NADP(+) + beta-D-glucose 6-phosphate(2-)  (intracellular)
   Genes: HPP12_1066 or MetaCyc_GJ8D_1097_MONOMER or MetaCyc_GJ8D_1098_MONOMER

2. Isocitrate:NADP+ oxidoreductase (decarboxylating), EC 1.1.1.42
   CO(2) + 2-oxoglutarate + NADPH ⇌ NADP(+) + isocitrate(3-)  (intracellular)
   Genes: HPP12_0023

3. S-adenosylmethioninamine:spermidine 3-aminopropyltransferase, EC 2.5.1.16, 2.5.1.22
   H(+) + 5'-S-methyl-5'-thioadenosine + spermine(4+) ⇌ spermidine(3+) + S-adenosylmethioninaminium  (intracellular)
   Genes: HPP12_0839

4. S-adenosylmethioninamine:putrescine 3-aminopropyltransferase, EC 2.5.1.16
   H(+) + spermidine(3+) + 5'-S-methyl-5'-thioadenosine ⇌ putrescine + S-adenosylmethioninaminium  (intracellular)
   Genes: HPP12_0839 or MetaCyc_GJ8D_854_MONOMER

5. S-adenosylmethioninamine:cadaverine 3-aminopropyltransferase, EC 2.5.1.16
   H(+) + 5'-S-methyl-5'-thioadenosine + aminopropylcadaverine ⇌ S-adenosylmethioninaminium + cadaverine  (intracellular)
   Genes: HPP12_0839

6. gamma-L-glutamyl-L-cysteinyl-glycine:spermidine ligase (ADP-forming), EC 6.3.1.8, 6.3.1.9
   H(+) + glutathionylspermidinium(2+) + ADP + phosphate ⇌ spermidine(3+) + ATP + glutathione  (intracellular)
   Genes: HPP12_0233

7. glutathione gamma-glutamylaminopeptidase, EC 2.3.2.2, 3.4.11.4, 3.4.19.13
   H2O + glutathione ⇌ L-cysteinylglycine + L-glutamate  (intracellular)
   Genes: HPP12_1083

8. glutathione:L-amino-acid 5-glutamyltransferase, EC 2.3.2.2
   H(+) + an L-amino acid + glutathione ⇌ 5-L-glutamyl amino acid + L-cysteinylglycine  (intracellular)
   Genes: HPP12_1083 or MetaCyc_GJ8D_1114_MONOMER

9. (5-L-Glutamyl)-L-amino-acid 5-glutamyltransferase (cyclizing), EC 2.3.2.4
   H(+) + an L-amino acid + 5-oxo-L-prolinate ⇌ 5-L-glutamyl amino acid  (intracellular)

10. L-cysteinylglycine dipeptidase, EC 3.4.11.1, 3.4.11.2, 3.4.11.23, 3.4.13.-, 3.4.13.18, 3.4.13.3
   H2O + L-cysteinylglycine ⇌ glycine + L-cysteine zwitterion  (intracellular)
   Genes: HPP12_0576 or MetaCyc_GJ8D_590_MONOMER

11. R04951, EC 3.4.11.1, 3.4.11.2, 3.4.11.23, 3.4.13.-
   H2O + R-S-Cysteinylglycine ⇌ S-alkyl-L-cysteine + glycine  (intracellular)
   Genes: HPP12_0576

12. (5-Glutamyl)-peptide:amino-acid 5-glutamyltransferase, EC 2.3.2.2
   H2O + R-S-Glutathione ⇌ H(+) + R-S-Cysteinylglycine + L-glutamate  (intracellular)
   Genes: HPP12_1083

13. 5-oxo-L-proline amidohydrolase (ATP-hydrolysing), EC 3.5.2.9
   2 H2O + ATP + 5-oxo-L-prolinate ⇌ H(+) + ADP + L-glutamate + phosphate  (intracellular)

14. gamma-L-glutamyl-L-cysteinyl-glycine:spermidine amidase, EC 3.5.1.-, 3.5.1.78
   spermidine(3+) + glutathione ⇌ glutathionylspermidinium(2+) + H2O  (intracellular)
   Genes: HPP12_0233

Subsystem: Glutathione metabolism